One subsystem of AGORA2 Staphylococcus aureus subsp aureus IS 250, a genome-scale metabolic model of Staphylococcus aureus subsp aureus IS 250, version 2.01: 10 reactions and 5 genes.

reaction | equation | compartment | EC | gene rule | PMID
Cobinamide adenyltransferase | ATP + Cobinamide + H+ <-> Adenosyl cobinamide + triphosphate(5-) | cytosol | 2.5.1.17 | - | -
Adenosyl cobinamide kinase | Adenosyl cobinamide + ATP -> Adenosyl cobinamide phosphate + ADP + H+ | cytosol | 2.7.1.156 | - | -
Adenosyl cobinamide phosphate guanyltransferase | Adenosyl cobinamide phosphate + GTP + H+ -> Adenosine-GDP-cobinamide + Diphosphate | cytosol | 2.7.1.156 | - | -
Adenosylcobalamin 5-phosphate synthase | Adenosine-GDP-cobinamide + N1-(alpha-D-ribosyl)-5,6-dimethylbenzimidazole -> Adenosylcobalamin + GMP + H+ | cytosol | 3.1.3.73 | - | -
Oxygen Independent coproporphyrinogen-III oxidase | 2 S-Adenosyl-L-methionine + Coproporphyrinogen III -> 2 CO2 + 2 5-Deoxyadenosine + 2 L-methionine + Protoporphyrinogen IX | cytosol | 1.3.99.22 | - | -
alpha-ribazole 5-phosphate phosphatase | N1-(5-Phospho-alpha-D-ribosyl)-5,6-dimethylbenzimidazole + H2O -> phosphate + N1-(alpha-D-ribosyl)-5,6-dimethylbenzimidazole | cytosol | 3.1.3.- | - | -
S adenosyl L methionine uroporphyrinogen III C methyltransferase | S-Adenosyl-L-methionine + Uroporphyrinogen III <-> S-Adenosyl-L-homocysteine + H+ + Precorrin 1 | cytosol | - | IS250_RS05790 | -
S adenosyl L methionine precorrin 1 C methyltransferase | S-Adenosyl-L-methionine + Precorrin 1 <-> S-Adenosyl-L-homocysteine + dihydrosirohydrochlorin | cytosol | - | IS250_RS05790 | -
sirohydrochlorin dehydrogenase (NAD) | dihydrosirohydrochlorin + NAD+ -> H+ + NADH + sirohydrochlorin | cytosol | 1.3.1.76, 2.1.1.107 | 904789.3.1189_1.peg or 904789.3.1190_2.peg or 904789.3.1817_2.peg or 904789.3.1818_2.peg | -
sirohydrochlorin ferrochelatase | Fe2+ + sirohydrochlorin -> 3 H+ + Siroheme | cytosol | 2.1.1.107, 1.3.1.76, 4.99.1.4 | - | -

Genes: IS250_RS05790, 904789.3.1189_1.peg, 904789.3.1190_2.peg, 904789.3.1817_2.peg, 904789.3.1818_2.peg

Subsystem: Vitamin B12 metabolism